blankName (MetNetComp/sbml2escher): Lysine metabolism
Organism: Homo sapiens
42 reactions and 49 genes.

1. L-2-aminoadipate:2-oxoglutarate aminotransferase (MAR04596), EC 2.6.1.39
   2-oxoadipate + glutamate <=> AKG + L-2-aminoadipate  (cytosol)
   Genes: AADAT
   Evidence: PMID 8087205

2. N6,N6,N6-Trimethyl-L-lysine,2-oxoglutarate:oxygen oxidoreductase (3-hydroxylating) (MAR06979), EC 1.14.11.8
   AKG + N6,N6,N6-trimethyl-L-lysine + O2 => 3-hydroxy-N6,N6,N6-trimethyl-L-lysine + CO2 + succinate  (cytosol)
   Genes: TMLHE

3. MAR06980, EC 2.1.2.1
   3-hydroxy-N6,N6,N6-trimethyl-L-lysine + H+ => 4-trimethylammoniobutanal + glycine  (cytosol)
   Genes: SHMT2

4. 4-Trimethylammoniobutanal:NAD+ 1-oxidoreductase (MAR06981), EC 1.2.1.47
   4-trimethylammoniobutanal + H2O + NAD+ => gamma-butyrobetaine + 2 H+ + NADH  (cytosol)
   Genes: ALDH9A1

5. 4-Trimethylammoniobutanoate,2-oxoglutarate:oxygen oxidoreductase (3-hydroxylating) (MAR06982), EC 1.4.11.1
   AKG + gamma-butyrobetaine + O2 => CO2 + L-carnitine + succinate  (cytosol)
   Genes: BBOX1

6. [procollagen]-L-lysine,2-oxoglutarate:oxygen oxidoreductase (5-hydroxylating) (MAR06983), EC 1.14.11.4
   [protein]-L-lysine + AKG + O2 => CO2 + procollagen-5-hydroxy-L-lysine + succinate  (cytosol)
   Genes: PLOD1 or PLOD3 or PLOD2

7. UDP-alpha-D-galactose:procollagen-5-hydroxy-L-lysine D-galactosyltransferase (MAR06984), EC 2.4.1.50
   procollagen-5-hydroxy-L-lysine + UDP-galactose => 5-(D-galactosyloxy)-L-lysine-procollagen + H+ + UDP  (cytosol)
   Genes: PLOD3 or COLGALT1 or COLGALT2

8. UDPglucose:5-(D-galactosyloxy)-L-lysine-procollagen D-glucosyltransferase (MAR06985), EC 2.4.1.66
   5-(D-galactosyloxy)-L-lysine-procollagen + UDP-glucose => 1,2-D-glucosyl-5-D-(galactosyloxy)-L-lysine-procollagen + H+ + UDP  (cytosol)
   Genes: PLOD3

9. (S)-2-amino-6-oxohexanoate hydro-lyase (spontaneous) (MAR04740), EC 1.14.17.1
   1-piperideine-6-carboxylate + H+ + H2O <=> 2-aminoadipate 6-semialdehyde  (cytosol)
   Evidence: PMID 3443096, 3443096, 7759508, 7759508, 9763470, 3443096, 7759508, 3443096, 9763470, 7759508, 3443096, 9763470, 7759508, 9763470, 3443096, 9763470, 7759508, 3443096, 3443096, 9763470, 7759508, 9763470, 7759508, 3443096, 9763470, 7759508, 3443096, 9763470, 7759508, 9763470

10. L-2-aminoadipate-6-semialdehyde:NAD+ 6-oxidoreductase (MAR04737), EC 1.2.1.31
   2-aminoadipate 6-semialdehyde + H2O + NAD+ => 2 H+ + L-2-aminoadipate + NADH  (cytosol)
   Genes: ALDH7A1
   Evidence: PMID 2160277

11. L-lysine:oxygen 2-oxidoreductase (deaminating) (MAR08017)
   FAD + H2O + lysine => 6-amino-2-oxohexanoate + FADH2 + H+ + NH3  (peroxisome)

12. MAR08018
   6-amino-2-oxohexanoate => delta1-piperideine-2-carboxylate + H2O  (peroxisome)

13. L-pipecolate:NAD+ 2-oxidoreductase (MAR08019)
   delta1-piperideine-2-carboxylate + H+ + NADH => L-pipecolate + NAD+  (peroxisome)

14. L-Pipecolate:oxygen 1,6-oxidoreductase (MAR08021), EC 1.5.3.1, 1.5.3.7
   FAD + L-pipecolate => 1-piperideine-6-carboxylate + FADH2 + H+  (peroxisome)
   Genes: PIPOX

15. MAR08025, EC 2.1.1.43
   [protein]-L-lysine + SAM => H+ + histone-N6-methyl-L-lysine + SAH  (nucleus)
   Genes: (KMT2C and KMT2B) or (KMT2C and KMT2D) or SETD1A or SUV39H1 or DOT1L or EZH2 or EZH1 or NSD2 or KMT5B or ASH1L or KMT2A or KMT5C or SETDB2 or SETD1B or SETDB1 or SETD7 or NSD3 or SUV39H2 or NSD1 or SETMAR or EHMT1 or SETD2 or KMT5A or EHMT2

16. S-Adenosyl-L-methionine:histone-L-lysine N6-methyltransferase (MAR04241), EC 2.1.1.43
   H+ + histone-N6-methyl-L-lysine + SAH <=> histone-L-lysine + SAM  (nucleus)
   Genes: (KMT2C and KMT2B) or (KMT2C and KMT2D) or SETD1A or SUV39H1 or DOT1L or EZH2 or EZH1 or NSD2 or KMT5B or ASH1L or KMT2A or KMT5C or SETDB2 or SETD1B or SETDB1 or SETD7 or NSD3 or SUV39H2 or NSD1 or SETMAR or EHMT1 or SETD2 or KMT5A or SMYD3 or EHMT2

17. MAR08026, EC 2.1.1.43
   histone-N6-methyl-L-lysine + SAM => [protein]-N6,N6-dimethyl-L-lysine + H+ + SAH  (nucleus)
   Genes: (KMT2C and KMT2B) or (KMT2C and KMT2D) or SETD1A or SUV39H1 or DOT1L or EZH2 or EZH1 or NSD2 or KMT5B or ASH1L or KMT2A or KMT5C or SETDB2 or SETD1B or SETDB1 or SETD7 or NSD3 or SUV39H2 or NSD1 or SETMAR or EHMT1 or SETD2 or KMT5A or EHMT2

18. S-adenosyl-L-methionine:cytochrome-c-L-lysine N6-methyltransferase (MAR08027), EC 2.1.1.43
   [protein]-N6,N6-dimethyl-L-lysine + SAM => [protein]-N6,N6,N6-trimethyl-L-lysine + H+ + SAH  (nucleus)
   Genes: (KMT2C and KMT2B) or (KMT2C and KMT2D) or SETD1A or SUV39H1 or DOT1L or EZH2 or EZH1 or NSD2 or KMT5B or ASH1L or KMT2A or KMT5C or SETDB2 or SETD1B or SETDB1 or SETD7 or NSD3 or SUV39H2 or NSD1 or SETMAR or EHMT1 or SETD2 or KMT5A or EHMT2

19. MAR08029, EC 3.4.21.89, 3.4.-.-
   [protein]-N6,N6,N6-trimethyl-L-lysine + H2O => H+ + N6,N6,N6-trimethyl-L-lysine + [protein]  (endoplasmic reticulum)
   Genes: SPCS1 and SPCS2 and SPCS3 and SEC11A and SEC11C

20. Glycine Hydroxymethyltransferase, Mitochondrial (MAR01371), EC 2.1.2.1
   H+ + 3-hydroxy-N6,N6,N6-trimethyl-L-lysine => glycine + 4-trimethylammoniobutanal  (mitochondria)
   Genes: SHMT2
   Evidence: PMID 627563

21. Hydroxylation of 2-Oxoadipate (MAR09935), EC 1.1.1.172
   2-oxoadipate + H+ + NADH <=> NAD+ + 2-Hydroxyadipic Acid  (cytosol)
   Evidence: PMID 21962087

22. Hydrolysis of Acetyl-Lysine (MAR09952), EC 3.5.1.17
   H2O + Acetyl-L-Lysine <=> acetate + lysine  (cytosol)
   Evidence: PMID 21962087

23. MAR06974
   [protein] + lysine => [protein]-L-lysine + H2O  (cytosol)

24. MAR06975, EC 2.1.1.43
   [protein]-L-lysine + SAM => [protein]-N6-methyl-L-lysine + H+ + SAH  (cytosol)
   Genes: (KMT2C and KMT2B) or (KMT2C and KMT2D) or SETD1A or SUV39H1 or DOT1L or NSD2 or KMT5B or ASH1L or KMT2A or KMT5C or SETDB2 or SETD1B or SETDB1 or SETD7 or NSD3 or SUV39H2 or NSD1 or SETMAR or EHMT1 or SETD2 or KMT5A or SMYD3 or EHMT2

25. S-adenosyl-L-methionine:cytochrome-c-L-lysine N6-methyltransferase (MAR06976), EC 2.1.1.43
   [protein]-N6-methyl-L-lysine + SAM => [protein]-N6,N6-dimethyl-L-lysine + H+ + SAH  (cytosol)
   Genes: (KMT2C and KMT2B) or (KMT2C and KMT2D) or SETD1A or SUV39H1 or DOT1L or NSD2 or KMT5B or ASH1L or KMT2A or KMT5C or SETDB2 or SETD1B or SETDB1 or SETD7 or NSD3 or SUV39H2 or NSD1 or SETMAR or EHMT1 or SETD2 or KMT5A or SMYD3 or EHMT2

26. S-adenosyl-L-methionine:cytochrome-c-L-lysine N6-methyltransferase (MAR06977), EC 2.1.1.43
   [protein]-N6,N6-dimethyl-L-lysine + SAM => [protein]-N6,N6,N6-trimethyl-L-lysine + H+ + SAH  (cytosol)
   Genes: (KMT2C and KMT2B) or (KMT2C and KMT2D) or SETD1A or SUV39H1 or DOT1L or NSD2 or KMT5B or ASH1L or KMT2A or KMT5C or SETDB2 or SETD1B or SETDB1 or SETD7 or NSD3 or SUV39H2 or NSD1 or SETMAR or EHMT1 or SETD2 or KMT5A or SMYD3 or EHMT2

27. MAR06978, EC 3.4.21.89, 3.4.-.-
   [protein]-N6,N6,N6-trimethyl-L-lysine + H2O => [protein] + H+ + N6,N6,N6-trimethyl-L-lysine  (cytosol)
   Genes: SPCS1 and SPCS2 and SPCS3 and SEC11A and SEC11C

28. Formation of Homocitrulline (MAR09940), EC 2.1.3.8
   carbamoyl-phosphate + lysine <=> H+ + Pi + Homocitrulline  (cytosol)
   Evidence: PMID 21962087

29. Acetylation of Lysine (MAR10358)
   acetyl-CoA + lysine => CoA + H+ + Acetyl-L-Lysine  (mitochondria)
   Evidence: PMID 21962087

30. N6-(L-1,3-Dicarboxypropyl)-L-lysine:NADP+ oxidoreductase (L-lysine-forming) (MAR04288), EC 1.5.1.8
   AKG + H+ + lysine + NADPH => H2O + NADP+ + saccharopine  (mitochondria)
   Genes: AASS

31. N6-(L-1,3-Dicarboxypropyl)-L-lysine:NAD+ oxidoreductase (MAR04667), EC 1.5.1.9
   H2O + NAD+ + saccharopine => 2-aminoadipate 6-semialdehyde + glutamate + H+ + NADH  (mitochondria)
   Genes: AASS or SCCPDH
   Evidence: PMID 235294, 4774398

32. L-2-aminoadipate-6-semialdehyde:NAD+ 6-oxidoreductase (MAR04739), EC 1.2.1.31
   2-aminoadipate 6-semialdehyde + H2O + NAD+ => 2 H+ + L-2-aminoadipate + NADH  (mitochondria)
   Genes: ALDH7A1

33. L-2-aminoadipate:2-oxoglutarate aminotransferase (MAR04597), EC 2.6.1.39
   2-oxoadipate + glutamate <=> AKG + L-2-aminoadipate  (mitochondria)
   Genes: AADAT
   Evidence: PMID 8087205

34. N6-(L-1,3-Dicarboxypropyl)-L-lysine:NADP+ oxidoreductase (MAR04668), EC 1.5.1.10
   H2O + NADP+ + saccharopine => 2-aminoadipate 6-semialdehyde + glutamate + H+ + NADPH  (mitochondria)
   Genes: AASS
   Evidence: PMID 2117549

35. 2-Oxoadipate:lipoamde 2-oxidoreductase(decarboxylating and acceptor-succinylating) (MAR04599), EC 1.2.4.2
   lipoamide + 2-(4-carboxy-1-hydroxybutyl)thiamine diphosphate => S-glutaryldihydrolipoamide + thiamin-PP  (mitochondria)
   Genes: (OGDH and DLST) or (DHTKD1 and DLST)
   Evidence: PMID 28757203, 32160276

36. Glutaryl-CoA:dihydrolipoamide S-succinyltransferase (MAR06415), EC 2.3.1.61
   CoA + S-glutaryldihydrolipoamide => dihydrolipoamide + glutaryl-CoA  (mitochondria)
   Genes: DLST
   Evidence: PMID 9620315, 28757203, 32160276

37. Acyl Coenzyme A Dehydrogenase for Glutaryl Coenzyme A, Forming Trans-Delta-2-Glutaryl Coenzyme A (MAR11513)
   FAD + glutaryl-CoA => FADH2 + Trans-Delta-2-Glutaryl Coenzyme A  (mitochondria)
   Evidence: PMID 16573641, 18348873, 16111821
   Note: https://www.springer.com/gp/book/9789400957800

38. Acyl Coenzyme A Dehydrogenase for Glutaryl Coenzyme A, Forming 3-Hydroxy-Glutaryl Coenzyme A (MAR11514)
   H2O + Trans-Delta-2-Glutaryl Coenzyme A => 3-Hydroxy-Glutaryl Coenzyme A  (mitochondria)
   Genes: AUH
   Evidence: PMID 16573641, 18348873, 16111821
   Note: https://www.springer.com/gp/book/9789400957800

39. Formation of 3-Hydroxy-Glutarate (MAR11515)
   H2O + 3-Hydroxy-Glutaryl Coenzyme A => CoA + H+ + 3-Hydroxy-Glutarate  (mitochondria)
   Evidence: PMID 16573641, 18348873, 16111821
   Note: https://www.springer.com/gp/book/9789400957800

40. Formation of Glutaconyl Coenzyme A (MAR11520)
   FAD + glutaryl-CoA => FADH2 + Glutaconyl Coenzyme A  (mitochondria)
   Evidence: PMID 16573641, 18348873, 16111821, 15922108
   Note: https://www.springer.com/gp/book/9789400957800

41. Formation of Glutaconic Acid (MAR11521)
   H2O + Glutaconyl Coenzyme A => CoA + H+ + Glutaconate  (mitochondria)
   Evidence: PMID 16573641, 18348873, 16111821, 15922108
   Note: https://www.springer.com/gp/book/9789400957800

42. MAR20173, EC 1.2.4.-
   2-oxoadipate + H+ + thiamin-PP => CO2 + 2-(4-carboxy-1-hydroxybutyl)thiamine diphosphate  (mitochondria)
   Genes: OGDH or DHTKD1
   Evidence: PMID 29752936

Genes: KMT2C, KMT2B, KMT2D, SETD1A, SUV39H1, DOT1L, EZH2, EZH1, NSD2, KMT5B, ASH1L, KMT2A, KMT5C, SETDB2, SETD1B, SETDB1, SETD7, NSD3, SUV39H2, NSD1, SETMAR, EHMT1, SETD2, KMT5A, SMYD3, EHMT2, AASS, AADAT, OGDH, DLST, DHTKD1, SCCPDH, ALDH7A1, SPCS1, SPCS2, SPCS3, SEC11A, SEC11C, TMLHE, SHMT2, ALDH9A1, BBOX1, PLOD1, PLOD3, PLOD2, COLGALT1, COLGALT2, PIPOX, AUH